Pathway: Arginine and proline metabolism - Selenomonas sp. oral taxon 478
KEGG pathway sele00330
Organism: Selenomonas sp. oral taxon 478 (Prokaryotes > Bacteria > other Bacillota > Selenomonas)
The steps and any description are KEGG's general ones. This genome's genes are matched to them by orthology.
Class: Metabolism > Amino acid metabolism

Polyamine biosynthesis, arginine => agmatine => putrescine => spermidine (module M00133, complete in this genome)
1. L-Arginine => Agmatine. L-Arginine <=> Agmatine + CO2 (R00566, EC 4.1.1.19). Catalysed by arginine decarboxylase: ADJ74_01475, ADJ74_09285.
2. Agmatine => Putrescine. Agmatine + H2O <=> Putrescine + Urea (R01157, EC 3.5.3.11). Catalysed by agmatinase: ADJ74_09295.
3. New starting compound: S-Adenosyl-L-methionine => S-Adenosylmethioninamine. S-Adenosyl-L-methionine + H+ <=> S-Adenosylmethioninamine + CO2 (R00178, EC 4.1.1.50). Catalysed by S-adenosylmethionine decarboxylase: ADJ74_08940.
4. S-Adenosylmethioninamine + Putrescine => Spermidine. S-Adenosylmethioninamine + Putrescine <=> 5'-Methylthioadenosine + Spermidine (R01920, EC 2.5.1.16). Catalysed by spermidine synthase: ADJ74_09290.

Proline biosynthesis, glutamate => proline (module M00015, complete in this genome)
1. L-Glutamate => L-Glutamyl 5-phosphate. ATP + L-Glutamate <=> ADP + L-Glutamyl 5-phosphate (R00239, EC 2.7.2.11). Catalysed by glutamate 5-kinase: ADJ74_00205.
2. L-Glutamyl 5-phosphate => L-Glutamate 5-semialdehyde. L-Glutamate 5-semialdehyde + Orthophosphate + NADP+ <=> L-Glutamyl 5-phosphate + NADPH + H+ (R03313, EC 1.2.1.41). Catalysed by glutamate-5-semialdehyde dehydrogenase: proA (ADJ74_00200).
3. L-Glutamate 5-semialdehyde <=> (S)-1-Pyrroline-5-carboxylate. L-Glutamate 5-semialdehyde <=> (S)-1-Pyrroline-5-carboxylate + H2O (R03314). Non-enzymatic.
4. (S)-1-Pyrroline-5-carboxylate <=> L-Proline. L-Proline + NADP+ <=> (S)-1-Pyrroline-5-carboxylate + NADPH + H+ (R01251, EC 1.5.1.2). Catalysed by pyrroline-5-carboxylate reductase: ADJ74_07250.

Further reactions
  (S)-1-Pyrroline-5-carboxylate <=> L-Proline. L-Proline + NAD+ <=> (S)-1-Pyrroline-5-carboxylate + NADH + H+ (R01248, EC 1.5.1.2). Catalysed by pyrroline-5-carboxylate reductase: ADJ74_07250.
  Agmatine => N1-[(S)-3-amino-3-carboxypropyl]agmatine. N1-[(S)-3-amino-3-carboxypropyl]agmatine + NADP+ + H2O <=> Agmatine + L-Aspartate 4-semialdehyde + NADPH + H+ (R13291, EC 1.5.1.55). Catalysed by carboxyaminopropylagmatine dehydrogenase: ADJ74_08590.
  N1-[(S)-3-amino-3-carboxypropyl]agmatine => N1-(3-Aminopropyl)agmatine. N1-[(S)-3-amino-3-carboxypropyl]agmatine <=> N1-(3-Aminopropyl)agmatine + CO2 (R13284, EC 4.1.1.127). Catalysed by carboxyaminopropylagmatine decarboxylase: ADJ74_08595.
  L-1-Pyrroline-3-hydroxy-5-carboxylate => Hydroxyproline. Hydroxyproline + NAD+ <=> L-1-Pyrroline-3-hydroxy-5-carboxylate + NADH + H+ (R03291, EC 1.5.1.2). Catalysed by pyrroline-5-carboxylate reductase: ADJ74_07250.
  L-1-Pyrroline-3-hydroxy-5-carboxylate => Hydroxyproline. Hydroxyproline + NADP+ <=> L-1-Pyrroline-3-hydroxy-5-carboxylate + NADPH + H+ (R03293, EC 1.5.1.2). Catalysed by pyrroline-5-carboxylate reductase: ADJ74_07250.
  L-erythro-4-Hydroxyglutamate => (4R)-4-Hydroxy-2-oxoglutarate. L-erythro-4-Hydroxyglutamate + 2-Oxoglutarate <=> (4R)-4-Hydroxy-2-oxoglutarate + L-Glutamate (R05052, EC 2.6.1.1). Catalysed by aspartate aminotransferase: ADJ74_07965.

Modules complete in this genome
  Polyamine biosynthesis, arginine => agmatine => putrescine => spermidine (M00133)
  Proline biosynthesis, glutamate => proline (M00015)
